L-cysteine biosynthesis I in an organism or community that the file does not name
Subsystem of GCA_013393365.1 (dienerlab/2026_strain_course), a genome-scale metabolic model of an organism or community that the file does not name. It holds 5 reactions and 4 genes.

reaction | equation | compartment | EC | gene rule | PMID
rxn00649_c0: O3-acetyl-L-serine:hydrogen-sulfide 2-amino-2-carboxyethyltransferase | H2S + O-Acetyl-L-serine => Acetate + L-Cysteine | cytosol | 2.5.1.47 | AP022321_1_135 or AP022321_1_1563 | -
rxn02246_c0: O3-Acetyl-L-serine acetate-lyase (adding hydrogen sulfide) | O-Acetyl-L-serine + H2S2O3 <=> H+ + Acetate + S-sulfocysteine | cytosol | 2.5.1.47 | AP022321_1_135 or AP022321_1_1563 | -
rxn09886_c0: cysteine synthase (Selenide) | O-Acetyl-L-serine + Selenide <=> H+ + Acetate + L-Selenocysteine | cytosol | 2.5.1.47 | AP022321_1_135 or AP022321_1_1563 | -
rxn02571_c0: O3-Acetyl-L-serine acetate-lyase (adding hydrogen sulfide) | O-Acetyl-L-serine + Selenide => H+ + Acetate + Selenocysteine | cytosol | 2.5.1.47 | AP022321_1_135 or AP022321_1_1563 | -
rxn05733_c0: O3-acetyl-L-serine:thiosulfate 2-amino-2-carboxyethyltransferase (reducing, L-cysteine-forming) | O-Acetyl-L-serine + H2S2O3 + trdrd => H+ + Acetate + L-Cysteine + Sulfite + trdox | cytosol | 2.5.1.49 | AP022321_1_135 or AP022321_1_1563 or AP022321_1_251 or AP022321_1_254 | -

Genes: AP022321_1_135, AP022321_1_1563, AP022321_1_251, AP022321_1_254